bin_9_metaspades (gzampieri/coco_paper): Pentose phosphate pathway
Organism: an organism or community that the file does not name
9 reactions and 12 genes.
The model file names no subsystems; reactions are grouped by the subsystem or pathway that their identifiers have in BiGG, VMH, KEGG or MetaCyc, so a group may be only a fragment of its pathway.

1. 2-dehydro-3-deoxy-phosphogluconate aldolase, EC 4.1.2.55
   2-Dehydro-3-deoxy-D-gluconate 6-phosphate -> Glyceraldehyde 3-phosphate + Pyruvate  (cytosol)
   Genes: bin_9_metaspades__3_57

2. Transketolase, EC 2.2.1.1
   Alpha-D-Ribose 5-phosphate + D-Xylulose 5-phosphate <-> Glyceraldehyde 3-phosphate + Sedoheptulose 7-phosphate  (cytosol)
   Genes: bin_9_metaspades__49_11 or bin_9_metaspades__7_56 or (bin_9_metaspades__9_42 and bin_9_metaspades__9_43)

3. Transketolase, EC 2.2.1.1
   D-Erythrose 4-phosphate + D-Xylulose 5-phosphate <-> D-Fructose 6-phosphate + Glyceraldehyde 3-phosphate  (cytosol)
   Genes: bin_9_metaspades__49_11 or bin_9_metaspades__7_56 or (bin_9_metaspades__9_42 and bin_9_metaspades__9_43)

4. Phosphofructokinase (s7p), EC 2.7.1.11
   ATP + Sedoheptulose 7-phosphate -> ADP + H+ + Sedoheptulose 1,7-bisphosphate  (cytosol)
   Genes: bin_9_metaspades__1_39 or bin_9_metaspades__2_47

5. Sedoheptulose 1,7-bisphosphate D-glyceraldehyde-3-phosphate-lyase, EC 4.1.2.13
   Sedoheptulose 1,7-bisphosphate <-> Dihydroxyacetone phosphate + D-Erythrose 4-phosphate  (cytosol)
   Genes: bin_9_metaspades__63_6

6. Glucose 6 phosphate isomerase, EC 5.3.1.9
   D-Glucose 6-phosphate <-> Beta D glucose 6 phosphate  (cytosol)
   Genes: bin_9_metaspades__12_32

7. Phosphogluconate dehydrogenase, EC 1.1.1.44
   6-Phospho-D-gluconate + NADP+ -> CO2 + NADPH + D-Ribulose 5-phosphate  (cytosol)
   Genes: bin_9_metaspades__36_12

8. Ribulose 5-phosphate 3-epimerase, EC 5.1.3.1
   D-Ribulose 5-phosphate <-> D-Xylulose 5-phosphate  (cytosol)
   Genes: bin_9_metaspades__16_33

9. Ribose-5-phosphate isomerase, EC 5.3.1.6
   Alpha-D-Ribose 5-phosphate <-> D-Ribulose 5-phosphate  (cytosol)
   Genes: bin_9_metaspades__6_55

Genes: bin_9_metaspades__3_57, bin_9_metaspades__63_6, bin_9_metaspades__12_32, bin_9_metaspades__36_12, bin_9_metaspades__1_39, bin_9_metaspades__2_47, bin_9_metaspades__16_33, bin_9_metaspades__6_55, bin_9_metaspades__49_11, bin_9_metaspades__7_56, bin_9_metaspades__9_42, bin_9_metaspades__9_43